A KEGG organism pathway
Organism: Rattus norvegicus (rat) (Eukaryotes > Animals > Mammals > Rodents) (part 1 of 3)
The steps and any description are KEGG's general ones. This genome's genes are matched to them by orthology.

Reaction sequence 1
1. Glycine <=> 5-Aminolevulinate. Succinyl-CoA + Glycine <=> 5-Aminolevulinate + CoA + CO2 (R00830, EC 2.3.1.37). Catalysed by 5-aminolevulinate synthase: Alas2 (25748), Alas1 (65155).
2. 5-Aminolevulinate <=> Porphobilinogen. 2 5-Aminolevulinate <=> Porphobilinogen + 2 H2O (R00036, EC 4.2.1.24). Catalysed by porphobilinogen synthase: Alad (25374).
3. Porphobilinogen <=> Hydroxymethylbilane. 4 Porphobilinogen + H2O <=> Hydroxymethylbilane + 4 Ammonia (R00084, EC 2.5.1.61). Catalysed by hydroxymethylbilane synthase: Hmbs (25709).
4. Hydroxymethylbilane <=> Uroporphyrinogen III. Hydroxymethylbilane <=> Uroporphyrinogen III + H2O (R03165, EC 4.2.1.75). Catalysed by uroporphyrinogen-III synthase: Uros (309070).
5. Uroporphyrinogen III <=> Coproporphyrinogen III. Uroporphyrinogen III <=> Coproporphyrinogen III + 4 CO2 (R03197, EC 4.1.1.37). Catalysed by uroporphyrinogen decarboxylase: Urod (29421).
6. Coproporphyrinogen III <=> Protoporphyrinogen IX. Coproporphyrinogen III + Oxygen <=> Protoporphyrinogen IX + 2 CO2 + 2 H2O (R03220, EC 1.3.3.3). Catalysed by coproporphyrinogen III oxidase: Cpox (304024).
7. Protoporphyrinogen IX <=> Protoporphyrin. Protoporphyrinogen IX + 3 Oxygen <=> Protoporphyrin + 3 Hydrogen peroxide (R03222, EC 1.3.3.4). Catalysed by protoporphyrinogen/coproporphyrinogen III oxidase: Ppox (289219).
8. Protoporphyrin <=> Heme. Protoporphyrin + Fe2+ <=> Heme + 2 H+ (R00310, EC 4.98.1.1). Catalysed by protoporphyrin/coproporphyrin ferrochelatase: Fech (361338).

Reaction sequence 2
1. Acetyl-CoA <=> Acetoacetyl-CoA. 2 Acetyl-CoA <=> CoA + Acetoacetyl-CoA (R00238, EC 2.3.1.16, 2.3.1.9). Catalysed by acetyl-CoA C-acetyltransferase: Acat1 (25014), Acat2 (308100), Acat2l1 (365096); acetyl-CoA acyltransferase 2: Acaa2 (170465); acetyl-CoA acyltransferase: Hadhb (171155); acetyl-CoA acyltransferase 1: Acaa1a (24157), Acaa1b (501072).
2. Acetoacetyl-CoA + Acetyl-CoA <=> (S)-3-Hydroxy-3-methylglutaryl-CoA. (S)-3-Hydroxy-3-methylglutaryl-CoA + CoA <=> Acetyl-CoA + H2O + Acetoacetyl-CoA (R01978, EC 2.3.3.10). Catalysed by hydroxymethylglutaryl-CoA synthase: Hmgcs2 (24450), Hmgcs1 (29637).
3. (S)-3-Hydroxy-3-methylglutaryl-CoA <=> (R)-Mevalonate. (R)-Mevalonate + CoA + 2 NADP+ <=> (S)-3-Hydroxy-3-methylglutaryl-CoA + 2 NADPH + 2 H+ (R02082, EC 1.1.1.34). Catalysed by hydroxymethylglutaryl-CoA reductase (NADPH): Hmgcr (25675).
4. (R)-Mevalonate <=> (R)-5-Phosphomevalonate. ATP + (R)-Mevalonate <=> ADP + (R)-5-Phosphomevalonate (R02245, EC 2.7.1.36). Catalysed by mevalonate kinase: Mvk (81727).
5. (R)-5-Phosphomevalonate <=> (R)-5-Diphosphomevalonate. ATP + (R)-5-Phosphomevalonate <=> ADP + (R)-5-Diphosphomevalonate (R03245, EC 2.7.4.2). Catalysed by phosphomevalonate kinase: Pmvk (310645).
6. (R)-5-Diphosphomevalonate <=> Isopentenyl diphosphate. ATP + (R)-5-Diphosphomevalonate <=> ADP + Orthophosphate + Isopentenyl diphosphate + CO2 (R01121, EC 4.1.1.33). Catalysed by diphosphomevalonate decarboxylase: Mvd (81726).
7. Isopentenyl diphosphate <=> Dimethylallyl diphosphate (R01123, EC 5.3.3.2). Catalysed by isopentenyl-diphosphate Delta-isomerase: 102550988, 102551575, Idi2-ps1 (103694120), 120097764, 134482631, 134482632, 134482634, 134482635, 134482779, 134482866, 134484812, 291276, Idi2l2 (364764), Idi2 (502143), Idi2l3 (689872), Idi1 (89784).

Reaction sequence 3
1. Dimethylallyl diphosphate + Isopentenyl diphosphate <=> Geranyl diphosphate. Dimethylallyl diphosphate + Isopentenyl diphosphate <=> Diphosphate + Geranyl diphosphate (R01658, EC 2.5.1.1). Catalysed by farnesyl diphosphate synthase: Fdps-ps3 (102552980), Fdps (83791); geranylgeranyl diphosphate synthase, type III: Ggps1 (291211).
2. Geranyl diphosphate + Isopentenyl diphosphate <=> trans,trans-Farnesyl diphosphate. Geranyl diphosphate + Isopentenyl diphosphate <=> Diphosphate + trans,trans-Farnesyl diphosphate (R02003, EC 2.5.1.10). Catalysed by farnesyl diphosphate synthase: Fdps-ps3, Fdps; geranylgeranyl diphosphate synthase, type III: Ggps1.
3. trans,trans-Farnesyl diphosphate + Isopentenyl diphosphate <=> Geranylgeranyl diphosphate. trans,trans-Farnesyl diphosphate + Isopentenyl diphosphate <=> Diphosphate + Geranylgeranyl diphosphate (R02061, EC 2.5.1.29). Catalysed by geranylgeranyl diphosphate synthase, type III: Ggps1.

Reaction sequence 4 (genes listed for only part of it)
1. trans,trans-Farnesyl diphosphate <=> Presqualene diphosphate. 2 trans,trans-Farnesyl diphosphate <=> Diphosphate + Presqualene diphosphate (R00702, EC 2.5.1.21). Catalysed by farnesyl-diphosphate farnesyltransferase: Fdft1 (29580).
2. Presqualene diphosphate <=> Squalene. Presqualene diphosphate + NADPH + H+ <=> Diphosphate + Squalene + NADP+ (R02872, EC 2.5.1.21). Catalysed by farnesyl-diphosphate farnesyltransferase: Fdft1.
3. Squalene <=> (S)-2,3-Epoxysqualene. Squalene + Oxygen + [Reduced NADPH---hemoprotein reductase] <=> (S)-2,3-Epoxysqualene + [Oxidized NADPH---hemoprotein reductase] + H2O (R02874, EC 1.14.14.17). Catalysed by squalene monooxygenase: Sqle (29230).
4. (S)-2,3-Epoxysqualene <=> Lanosterol (R03199, EC 5.4.99.7). Catalysed by lanosterol synthase: Lss (81681).
5. Lanosterol <=> 4,4-Dimethyl-5alpha-cholesta-8,14,24-trien-3beta-ol. Lanosterol + 3 [Reduced NADPH---hemoprotein reductase] + 3 Oxygen <=> 4,4-Dimethyl-5alpha-cholesta-8,14,24-trien-3beta-ol + Formate + 3 [Oxidized NADPH---hemoprotein reductase] + 4 H2O (R05640, EC 1.14.14.154). Catalysed by sterol 14alpha-demethylase: Cyp51 (25427).
6. 4,4-Dimethyl-5alpha-cholesta-8,14,24-trien-3beta-ol <=> 14-Demethyllanosterol. 14-Demethyllanosterol + NADP+ <=> 4,4-Dimethyl-5alpha-cholesta-8,14,24-trien-3beta-ol + NADPH + H+ (R05639, EC 1.3.1.70). Catalysed by Delta14-sterol reductase: Tm7sf2 (293688); Delta14-sterol reductase (lamin-B receptor): Lbr (89789).
7. 14-Demethyllanosterol <=> 4alpha-Methylzymosterol-4-carboxylate. 14-Demethyllanosterol + 6 Ferrocytochrome b5 + 3 Oxygen + 6 H+ <=> 4alpha-Methylzymosterol-4-carboxylate + 6 Ferricytochrome b5 + 4 H2O (R07509, EC 1.14.18.9). Catalysed by methylsterol monooxygenase: Msmo1 (140910).
8. 4alpha-Methylzymosterol-4-carboxylate <=> 3-Keto-4-methylzymosterol. 4alpha-Methylzymosterol-4-carboxylate + NADP+ <=> 3-Keto-4-methylzymosterol + NADPH + H+ + CO2 (R07494, EC 1.1.1.170). Catalysed by sterol-4alpha-carboxylate 3-dehydrogenase (decarboxylating): Nsdhl (309262).
9. 3-Keto-4-methylzymosterol <=> 4alpha-Methylzymosterol. 3-Keto-4-methylzymosterol + NADPH + H+ <=> 4alpha-Methylzymosterol + NADP+ (R07495, EC 1.1.1.270). Catalysed by 17beta-estradiol 17-dehydrogenase / 3beta-hydroxysteroid 3-dehydrogenase: Hsd17b7 (29540).
10. 4alpha-Methylzymosterol <=> 4alpha-Carboxy-5alpha-cholesta-8,24-dien-3beta-ol. 4alpha-Methylzymosterol + 6 Ferrocytochrome b5 + 3 Oxygen + 6 H+ <=> 4alpha-Carboxy-5alpha-cholesta-8,24-dien-3beta-ol + 6 Ferricytochrome b5 + 4 H2O (R12403, EC 1.14.18.9). Catalysed by methylsterol monooxygenase: Msmo1.
11. 4alpha-Carboxy-5alpha-cholesta-8,24-dien-3beta-ol <=> Zymosterone. 4alpha-Carboxy-5alpha-cholesta-8,24-dien-3beta-ol + NADP+ <=> Zymosterone + NADPH + H+ + CO2 (R12404, EC 1.1.1.170). Catalysed by sterol-4alpha-carboxylate 3-dehydrogenase (decarboxylating): Nsdhl.
12. Zymosterone <=> Zymosterol. Zymosterone + NADPH + H+ <=> Zymosterol + NADP+ (R12405, EC 1.1.1.270). Catalysed by 17beta-estradiol 17-dehydrogenase / 3beta-hydroxysteroid 3-dehydrogenase: Hsd17b7.
13. Zymosterol <=> Fecosterol. Reaction R04427. No gene is listed for this step.
14. Fecosterol => Episterol. Reaction R07497. No gene is listed for this step.
15. Episterol <=> 5-Dehydroepisterol. Episterol + 2 Ferrocytochrome b5 + Oxygen + 2 H+ <=> 5-Dehydroepisterol + 2 Ferricytochrome b5 + 2 H2O (R07491, EC 1.14.19.20). Catalysed by Delta7-sterol 5-desaturase: Sc5d (114100).
16. 5-Dehydroepisterol <=> Ergosta-5,7,22,24(28)-tetraen-3beta-ol. Reaction R07506. No gene is listed for this step.
17. Ergosta-5,7,22,24(28)-tetraen-3beta-ol <=> Ergosterol. Reaction R05641. No gene is listed for this step.
18. Ergosterol => Vitamin D2. Ergosterol + hn <=> Vitamin D2 (R03677). Non-enzymatic.

Reaction sequence 5 (genes listed for only part of it)
1. D-Ribulose 1,5-bisphosphate <=> 2-Phosphoglycolate + 3-Phospho-D-glycerate. Reaction R03140. No gene is listed for this step.
2. 2-Phosphoglycolate <=> Glycolate. 2-Phosphoglycolate + H2O <=> Glycolate + Orthophosphate (R01334, EC 3.1.3.18). Catalysed by phosphoglycolate phosphatase: Pgp (287115).
3. Glycolate + Oxygen <=> Glyoxylate + Hydrogen peroxide (R00475, EC 1.1.3.15). Catalysed by (S)-2-hydroxy-acid oxidase: Hao1 (311446), Hao2 (84029).
4. Hydrogen peroxide <=> Oxygen. 2 Hydrogen peroxide <=> Oxygen + 2 H2O (R00009, EC 1.11.1.6). Catalysed by catalase: Cat (24248).
5. From the product of step 3: Glyoxylate + L-Glutamate <=> 2-Oxoglutarate + Glycine. Glycine + 2-Oxoglutarate <=> Glyoxylate + L-Glutamate (R00372, EC 2.6.1.44). Catalysed by alanine-glyoxylate transaminase / (R)-3-amino-2-methylpropionate-pyruvate transaminase: Agxt2 (83784); alanine-glyoxylate transaminase / serine-glyoxylate transaminase / serine-pyruvate transaminase: Agxt (24792).
  Alternative to step 5: Glyoxylate => Glycine. L-Alanine + Glyoxylate <=> Pyruvate + Glycine (R00369, EC 2.6.1.44). Catalysed by alanine-glyoxylate transaminase / (R)-3-amino-2-methylpropionate-pyruvate transaminase: Agxt2; alanine-glyoxylate transaminase / serine-glyoxylate transaminase / serine-pyruvate transaminase: Agxt.
6. Glycine <=> L-Serine. 5,10-Methylenetetrahydrofolate + Glycine + H2O <=> Tetrahydrofolate + L-Serine (R00945, EC 2.1.2.1). Catalysed by glycine hydroxymethyltransferase: Shmt1 (287379), Shmt2 (299857).
7. L-Serine + Glyoxylate <=> Hydroxypyruvate + Glycine (R00588, EC 2.6.1.45). Catalysed by alanine-glyoxylate transaminase / serine-glyoxylate transaminase / serine-pyruvate transaminase: Agxt.
8. Hydroxypyruvate <=> D-Glycerate. D-Glycerate + NAD+ <=> Hydroxypyruvate + NADH + H+ (R01388, EC 1.1.1.81). Catalysed by glyoxylate/hydroxypyruvate reductase: Grhpr (680021). Alternatively: D-Glycerate + NADP+ <=> Hydroxypyruvate + NADPH + H+ (R01392, EC 1.1.1.79, 1.1.1.81). Catalysed by glyoxylate/hydroxypyruvate reductase: Grhpr.
9. D-Glycerate <=> 3-Phospho-D-glycerate. Reaction R01514. No gene is listed for this step.
10. From the product of step 7: Glycine <=> Ammonia. Glycine + Tetrahydrofolate + NAD+ <=> 5,10-Methylenetetrahydrofolate + Ammonia + CO2 + NADH + H+ (R01221, EC 1.4.1.27). Catalysed by glycine cleavage system P protein (glycine dehydrogenase): Gldc (309312); dihydrolipoyl dehydrogenase: Dld (298942); glycine cleavage system T protein (aminomethyltransferase): Amt (306586); glycine cleavage system H protein: Gcsh (171133), Gcshl1 (292151).

Reaction sequence 6 (genes listed for only part of it)
1. Ammonia <=> L-Glutamine. ATP + L-Glutamate + Ammonia <=> ADP + Orthophosphate + L-Glutamine (R00253, EC 6.3.1.2). Catalysed by glutamine synthetase: Glul (24957).
2. L-Glutamine <=> Carbamoyl phosphate. 2 ATP + L-Glutamine + HCO3- + H2O <=> 2 ADP + Orthophosphate + L-Glutamate + Carbamoyl phosphate (R00575, EC 6.3.5.5). Catalysed by carbamoyl-phosphate synthase / aspartate carbamoyltransferase / dihydroorotase: Cad (24240).
3. Carbamoyl phosphate <=> L-Citrulline. Carbamoyl phosphate + L-Ornithine <=> Orthophosphate + L-Citrulline (R01398, EC 2.1.3.3). Catalysed by ornithine carbamoyltransferase: Otc (25611).
4. L-Citrulline <=> N-(L-Arginino)succinate. ATP + L-Citrulline + L-Aspartate <=> AMP + Diphosphate + N-(L-Arginino)succinate (R01954, EC 6.3.4.5). Catalysed by argininosuccinate synthase: Ass1 (25698).
5. N-(L-Arginino)succinate <=> L-Arginine. N-(L-Arginino)succinate <=> Fumarate + L-Arginine (R01086, EC 4.3.2.1). Catalysed by argininosuccinate lyase: Asl (59085).
6. L-Arginine <=> CO2 + Ammonia. Reaction R13308. No gene is listed for this step.

Reaction sequence 7 (genes listed for only part of it)
1. Acetyl-CoA + Oxaloacetate <=> Citrate. Citrate + CoA <=> Acetyl-CoA + H2O + Oxaloacetate (R00351, EC 2.3.3.1). Catalysed by citrate synthase: Cs-ps1 (120093130), Cs (170587).
2. Citrate <=> cis-Aconitate. Citrate <=> cis-Aconitate + H2O (R01325, EC 4.2.1.3). Catalysed by aconitate hydratase: Aco1 (50655), Aco2 (79250).
3. cis-Aconitate <=> Isocitrate. Isocitrate <=> cis-Aconitate + H2O (R01900, EC 4.2.1.3). Catalysed by aconitate hydratase: Aco1, Aco2.
4. Isocitrate <=> Glyoxylate. Reaction R00479. No gene is listed for this step.
5. Acetyl-CoA + Glyoxylate => (S)-Malate. Reaction R00472 or R00473 then R10612. No gene is listed for this step.
6. (S)-Malate <=> Oxaloacetate. (S)-Malate + NAD+ <=> Oxaloacetate + NADH + H+ (R00342, EC 1.1.1.37). Catalysed by malate dehydrogenase: Mdh1 (24551); malate dehydrogenase: Mdh2 (81829).

Further reactions
  Obtusifoliol <=> 4alpha-Methyl-5alpha-ergosta-8,14,24(28)-trien-3beta-ol. Obtusifoliol + 3 [Reduced NADPH---hemoprotein reductase] + 3 Oxygen <=> 4alpha-Methyl-5alpha-ergosta-8,14,24(28)-trien-3beta-ol + Formate + 3 [Oxidized NADPH---hemoprotein reductase] + 4 H2O (R05731, EC 1.14.14.154). Catalysed by sterol 14alpha-demethylase: Cyp51.
  4alpha-Methyl-5alpha-ergosta-8,14,24(28)-trien-3beta-ol <=> 4alpha-Methylfecosterol. 4alpha-Methyl-5alpha-ergosta-8,14,24(28)-trien-3beta-ol + NADPH + H+ <=> 4alpha-Methylfecosterol + NADP+ (R07483, EC 1.3.1.70). Catalysed by Delta14-sterol reductase: Tm7sf2.
  4alpha-Methylfecosterol <=> 24-Methylenelophenol (R07484, EC 5.3.3.5). Catalysed by cholestenol Delta-isomerase: Ebp (117278).
  Delta7-Avenasterol <=> 5-Dehydroavenasterol. Delta7-Avenasterol + 2 Ferrocytochrome b5 + Oxygen + 2 H+ <=> 5-Dehydroavenasterol + 2 Ferricytochrome b5 + 2 H2O (R07486, EC 1.14.19.20). Catalysed by Delta7-sterol 5-desaturase: Sc5d.
  5-Dehydroavenasterol <=> Isofucosterol (R07487, EC 1.3.1.21). Catalysed by 7-dehydrocholesterol reductase: Dhcr7 (64191).
  Isofucosterol <=> beta-Sitosterol. Isofucosterol + NADPH + H+ <=> beta-Sitosterol + NADP+ (R07488, EC 1.3.1.-). Catalysed by Delta24-sterol reductase: Dhcr24 (298298).
  5-Dehydroepisterol <=> 24-Methylenecholesterol (R07492, EC 1.3.1.21). Catalysed by 7-dehydrocholesterol reductase: Dhcr7.
  24-Methylenecholesterol <=> Campesterol. 24-Methylenecholesterol + NADPH + H+ <=> Campesterol + NADP+ (R07493, EC 1.3.1.-). Catalysed by Delta24-sterol reductase: Dhcr24.
  OPC8-CoA <=> trans-2-Enoyl-OPC8-CoA. OPC8-CoA + FAD <=> trans-2-Enoyl-OPC8-CoA + FADH2 (R07888, EC 1.3.3.6). Catalysed by acyl-CoA oxidase: Acox1 (50681), Acox3 (83522).
  3-Oxo-OPC8-CoA <=> OPC6-CoA. OPC6-CoA + Acetyl-CoA <=> CoA + 3-Oxo-OPC8-CoA (R07891, EC 2.3.1.16). Catalysed by acetyl-CoA acyltransferase 1: Acaa1a, Acaa1b.
  OPC6-CoA <=> trans-2-Enoyl-OPC6-CoA. OPC6-CoA + FAD <=> trans-2-Enoyl-OPC6-CoA + FADH2 (R07892, EC 1.3.3.6). Catalysed by acyl-CoA oxidase: Acox1, Acox3.
  3-Oxo-OPC6-CoA <=> OPC4-CoA. OPC4-CoA + Acetyl-CoA <=> CoA + 3-Oxo-OPC6-CoA (R07895, EC 2.3.1.16). Catalysed by acetyl-CoA acyltransferase 1: Acaa1a, Acaa1b.
  OPC4-CoA <=> trans-2-Enoyl-OPC4-CoA. OPC4-CoA + FAD <=> trans-2-Enoyl-OPC4-CoA + FADH2 (R07896, EC 1.3.3.6). Catalysed by acyl-CoA oxidase: Acox1, Acox3.
  3-Oxo-OPC4-CoA <=> (+)-7-Isojasmonic acid CoA. (+)-7-Isojasmonic acid CoA + Acetyl-CoA <=> CoA + 3-Oxo-OPC4-CoA (R07899, EC 2.3.1.16). Catalysed by acetyl-CoA acyltransferase 1: Acaa1a, Acaa1b.
  3-Methyl-2-oxobutanoic acid <=> L-Valine. L-Valine + 2-Oxoglutarate <=> 3-Methyl-2-oxobutanoic acid + L-Glutamate (R01214, EC 2.6.1.42). Catalysed by branched-chain amino acid aminotransferase: Bcat1 (29592), Bcat2 (64203).
  (S)-3-Methyl-2-oxopentanoic acid <=> L-Isoleucine. L-Isoleucine + 2-Oxoglutarate <=> (S)-3-Methyl-2-oxopentanoic acid + L-Glutamate (R02199, EC 2.6.1.42). Catalysed by branched-chain amino acid aminotransferase: Bcat1, Bcat2.
  L-Glutamate <=> L-Glutamyl-tRNA(Glu). tRNA(Glu) + L-Glutamate + ATP <=> L-Glutamyl-tRNA(Glu) + Diphosphate + AMP (R05578, EC 6.1.1.17). Catalysed by glutamyl-tRNA synthetase: Ears2 (361641), Ears2l1 (685245); bifunctional glutamyl/prolyl-tRNA synthetase: Eprs1 (289352).
  Riboflavin <=> FMN. ATP + Riboflavin <=> ADP + FMN (R00549, EC 2.7.1.26). Catalysed by riboflavin kinase: Rfk-ps3 (311241), Rfk (499328).
  FMN <=> FAD. ATP + FMN <=> Diphosphate + FAD (R00161, EC 2.7.7.2). Catalysed by FAD synthetase: Flad1 (751787).
  4-Hydroxybenzoate + all-trans-Polyprenyl diphosphate <=> 4-Hydroxy-3-polyprenylbenzoate. all-trans-Polyprenyl diphosphate + 4-Hydroxybenzoate <=> 4-Hydroxy-3-polyprenylbenzoate + Diphosphate (R05000, EC 2.5.1.39). Catalysed by 4-hydroxybenzoate polyprenyltransferase: Coq2 (498332).
  2-Methoxy-6-all-trans-polyprenyl-1,4-benzoquinol <=> 5-Methoxy-2-methyl-3-(all-trans-polyprenyl)benzene-1,4-diol. S-Adenosyl-L-methionine + 2-Methoxy-6-all-trans-polyprenyl-1,4-benzoquinol <=> S-Adenosyl-L-homocysteine + 5-Methoxy-2-methyl-3-(all-trans-polyprenyl)benzene-1,4-diol (R09737, EC 2.1.1.201). Catalysed by 2-methoxy-6-polyprenyl-1,4-benzoquinol methylase: Coq5 (304542).
  5-Methoxy-2-methyl-3-(all-trans-polyprenyl)benzene-1,4-diol <=> 3-Demethylubiquinol. 5-Methoxy-2-methyl-3-(all-trans-polyprenyl)benzene-1,4-diol + Reduced acceptor + Oxygen <=> 3-Demethylubiquinol + Acceptor + H2O (R12067, EC 1.14.99.60). Catalysed by 3-demethoxyubiquinol 3-hydroxylase: Coq7 (25249).
  D-Fructose 6-phosphate <=> D-Mannose 6-phosphate. D-Mannose 6-phosphate <=> D-Fructose 6-phosphate (R00772, EC 5.3.1.8). Catalysed by mannose-6-phosphate isomerase: Mpi (300741).
  D-Mannose 6-phosphate <=> D-Mannose 1-phosphate (R01818, EC 5.4.2.8). Catalysed by phosphomannomutase: Pmm1 (300089), Pmm2 (302915).
  D-Mannose 1-phosphate <=> GDP-mannose. GTP + D-Mannose 1-phosphate <=> Diphosphate + GDP-mannose (R00885, EC 2.7.7.13). Catalysed by mannose-1-phosphate guanylyltransferase: Gmppb (363145), Gmppa (501167).
  L-Galactose <=> L-Galactono-1,4-lactone. L-Galactose + NAD+ <=> L-Galactono-1,4-lactone + NADH + H+ (R07675, EC 1.1.1.122). Catalysed by D-threo-aldose 1-dehydrogenase: Hsd17b14 (691018).
  L-Methionine <=> S-Adenosyl-L-methionine. Orthophosphate + Diphosphate + S-Adenosyl-L-methionine <=> ATP + L-Methionine + H2O (R00177, EC 2.5.1.6). Catalysed by S-adenosylmethionine synthetase: Mat2a (171347), Mat1a (25331), Mat2al1 (498211), Mat2b (683630).
  L-Tryptophan <=> Tryptamine. L-Tryptophan <=> Tryptamine + CO2 (R00685, EC 4.1.1.105, 4.1.1.28). Catalysed by aromatic-L-amino-acid/L-tryptophan decarboxylase: Ddc (24311).
  Amylose <=> Starch (R02110, EC 2.4.1.18). Catalysed by 1,4-alpha-glucan branching enzyme: Gbe1 (288333).
  L-Aspartate <=> beta-Alanine. L-Aspartate <=> beta-Alanine + CO2 (R00489, EC 4.1.1.11, 4.1.1.15). Catalysed by glutamate decarboxylase: Gad1 (24379), Gad2 (24380); sulfinoalanine decarboxylase / aspartate 1-decarboxylase: Gadl1 (367181), Csad (60356).
  dTDP-glucose <=> dTDP-4-oxo-6-deoxy-D-glucose. dTDP-glucose <=> dTDP-4-oxo-6-deoxy-D-glucose + H2O (R06513, EC 4.2.1.46). Catalysed by dTDP-glucose 4,6-dehydratase: Tgds (306164).
  Phenylpyruvate <=> L-Phenylalanine. L-Phenylalanine + 2-Oxoglutarate <=> Phenylpyruvate + L-Glutamate (R00694, EC 2.6.1.1, 2.6.1.5). Catalysed by tyrosine aminotransferase: Tat (24813); aspartate aminotransferase, cytoplasmic: Got1 (24401), Got1l1 (306540); aspartate aminotransferase, mitochondrial: Got2 (25721).
  24-Methylenecholesterol <=> 24-epi-Campesterol. 24-Methylenecholesterol + NADPH + H+ <=> 24-epi-Campesterol + NADP+ (R11096, EC 1.3.1.-). Catalysed by Delta24-sterol reductase: Dhcr24.
  trans,trans-Farnesyl diphosphate <=> ditrans,polycis-Polyprenyl diphosphate. trans,trans-Farnesyl diphosphate + n Isopentenyl diphosphate <=> ditrans,polycis-Polyprenyl diphosphate + n Diphosphate (R05556, EC 2.5.1.87). Catalysed by ditrans,polycis-polyprenyl diphosphate synthase: Dhdds (298541); dehydrodolichyl diphosphate syntase complex subunit NUS1: Nus1 (294400).
  trans,trans-Farnesyl diphosphate <=> all-trans-Decaprenyl diphosphate. trans,trans-Farnesyl diphosphate + 7 Isopentenyl diphosphate <=> all-trans-Decaprenyl diphosphate + 7 Diphosphate (R09249, EC 2.5.1.91). Catalysed by decaprenyl-diphosphate synthase subunit 1: Pdss1 (100364990); decaprenyl-diphosphate synthase subunit 2: Pdss2 (365592).
  trans,trans-Farnesyl diphosphate <=> S-Farnesyl protein. trans,trans-Farnesyl diphosphate + Protein-cysteine <=> S-Farnesyl protein + Diphosphate (R09844, EC 2.5.1.58). Catalysed by protein farnesyltransferase subunit beta: Fntb (64511); protein farnesyltransferase/geranylgeranyltransferase type-1 subunit alpha: Fnta (25318).
  S-Farnesyl protein <=> Protein C-terminal S-farnesyl-L-cysteine. S-Farnesyl protein + H2O <=> Protein C-terminal S-farnesyl-L-cysteine + Peptide (R09845, EC 3.4.24.84). Catalysed by STE24 endopeptidase: Zmpste24 (313564); intramembrane prenyl-peptidase: Rce1 (309153).
  Protein C-terminal S-farnesyl-L-cysteine <=> Protein C-terminal S-farnesyl-L-cysteine methyl ester. S-Adenosyl-L-methionine + Protein C-terminal S-farnesyl-L-cysteine <=> S-Adenosyl-L-homocysteine + Protein C-terminal S-farnesyl-L-cysteine methyl ester (R04496, EC 2.1.1.100). Catalysed by protein-S-isoprenylcysteine O-methyltransferase: Icmt (170818).
  Farnesylcysteine <=> 2-trans,6-trans-Farnesal. Farnesylcysteine + Oxygen + H2O <=> 2-trans,6-trans-Farnesal + L-Cysteine + Hydrogen peroxide (R09562, EC 1.8.3.5, 1.8.3.6). Catalysed by prenylcysteine oxidase / farnesylcysteine lyase: Pcyox1 (246302), Pcyox1l (307396).
  Lanosterol <=> 4,4-Dimethyl-5alpha-cholesta-8,14,24-trien-3beta-ol. Lanosterol + 6 Reduced ferredoxin + 6 H+ + 3 Oxygen <=> 4,4-Dimethyl-5alpha-cholesta-8,14,24-trien-3beta-ol + Formate + 6 Oxidized ferredoxin + 4 H2O (R12323, EC 1.14.15.36). Catalysed by sterol 14alpha-demethylase: Cyp51.
  Zymosterol <=> 5alpha-Cholest-8-en-3beta-ol. Zymosterol + NADPH + H+ <=> 5alpha-Cholest-8-en-3beta-ol + NADP+ (R07498, EC 1.3.1.72). Catalysed by Delta24-sterol reductase: Dhcr24.
  Acyl-carrier protein + Malonyl-CoA <=> Malonyl-[acyl-carrier protein]. Malonyl-CoA + Acyl-carrier protein <=> CoA + Malonyl-[acyl-carrier protein] (R01626, EC 2.3.1.39). Catalysed by [acyl-carrier-protein] S-malonyltransferase: Mcat (315173).
  Acetyl-CoA + Oxaloacetate <=> Citrate. ATP + Citrate + CoA <=> ADP + Orthophosphate + Acetyl-CoA + Oxaloacetate (R00352, EC 2.3.3.8). Catalysed by ATP citrate (pro-S)-lyase: Acly (24159).
  Acetyl-CoA <=> Malonyl-CoA. ATP + Acetyl-CoA + HCO3- <=> ADP + Orthophosphate + Malonyl-CoA (R00742, EC 6.4.1.2). Catalysed by acetyl-CoA carboxylase / biotin carboxylase 2: Acacb (116719); acetyl-CoA carboxylase / biotin carboxylase 1: Acaca (60581).
  Acetaldehyde <=> Acetate. Acetaldehyde + NAD+ + H2O <=> Acetate + NADH + H+ (R00710, EC 1.2.1.3). Catalysed by aldehyde dehydrogenase (NAD+): Aldh2 (29539), Aldh1b1 (298079), Aldh3a2 (65183); aldehyde dehydrogenase family 9 member A1: Aldh9a1 (64040); aldehyde dehydrogenase family 7 member A1: Aldh7a1 (291450).
  Acetate <=> Acetyl-CoA. ATP + Acetate + CoA <=> AMP + Diphosphate + Acetyl-CoA (R00235, EC 6.2.1.1). Catalysed by acetyl-CoA synthetase: Acss1 (296259), Acss2 (311569).
  Propanoyl-CoA + Acetyl-CoA <=> 2-Methylacetoacetyl-CoA. Propanoyl-CoA + Acetyl-CoA <=> CoA + 2-Methylacetoacetyl-CoA (R00927, EC 2.3.1.16). Catalysed by acetyl-CoA acyltransferase 2: Acaa2; acetyl-CoA acyltransferase: Hadhb; acetyl-CoA acyltransferase 1: Acaa1a, Acaa1b.
  cis-beta-D-Glucosyl-2-hydroxycinnamate <=> cis-2-Hydroxycinnamate. cis-beta-D-Glucosyl-2-hydroxycinnamate + H2O <=> cis-2-Hydroxycinnamate + D-Glucose (R04998, EC 3.2.1.21). Catalysed by beta-glucosidase: Gba3 (289687).
  Acetaldehyde <=> Acetate. Acetaldehyde + NADP+ + H2O <=> Acetate + NADPH + H+ (R00711, EC 1.2.1.5). Catalysed by aldehyde dehydrogenase (NAD(P)+): Aldh3b2-ps1 (120098481), Aldh3b2l1 (120099971), Aldh3b3l-ps1 (120099972), Aldh3a1 (25375), Aldh3b1 (309147), Aldh3b3 (688778), Aldh3b2 (688800).
  Very-long-chain acyl-CoA + Malonyl-CoA <=> Very-long-chain 3-oxoacyl-CoA. Very-long-chain acyl-CoA + Malonyl-CoA <=> Very-long-chain 3-oxoacyl-CoA + CO2 + CoA (R10825, EC 2.3.1.199). Catalysed by elongation of very long chain fatty acids protein 6: Elovl6 (171402); elongation of very long chain fatty acids protein 2: Elovl2 (498728); elongation of very long chain fatty acids protein 5: Elovl5 (171400); elongation of very long chain fatty acids protein 1: Elovl1 (679532); elongation of very long chain fatty acids protein 3: Elovl3 (309449); elongation of very long chain fatty acids protein 4: Elovl4 (315851); elongation of very long chain fatty acids protein 7: Elovl7 (361895).
  Malonyl-CoA <=> Dodecanoyl-[acyl-carrier protein]. Malonyl-CoA + Acetyl-CoA <=> Dodecanoyl-[acyl-carrier protein] (R11671). Catalysed by [acyl-carrier-protein] S-malonyltransferase: Mcat.
  4-Hydroxybenzoate + all-trans-Nonaprenyl diphosphate <=> 3-Nonaprenyl-4-hydroxybenzoate. all-trans-Nonaprenyl diphosphate + 4-Hydroxybenzoate <=> Diphosphate + 3-Nonaprenyl-4-hydroxybenzoate (R07273, EC 2.5.1.39). Catalysed by 4-hydroxybenzoate polyprenyltransferase: Coq2.
  (9Z,12Z,15Z)-Octadecatrienoic acid <=> Stearidonic acid. (9Z,12Z,15Z)-Octadecatrienoic acid + Reduced acceptor + Oxygen <=> Stearidonic acid + Acceptor + 2 H2O (R07861, EC 1.14.19.-). Catalysed by acyl-CoA 6-desaturase (Delta-6 desaturase): Fads2 (83512).
  L-Aspartate <=> Oxaloacetate. L-Aspartate + 2-Oxoglutarate <=> Oxaloacetate + L-Glutamate (R00355, EC 2.6.1.1). Catalysed by aspartate aminotransferase, cytoplasmic: Got1, Got1l1; aspartate aminotransferase, mitochondrial: Got2.
  Pyruvate <=> Phosphoenolpyruvate. ATP + Pyruvate <=> ADP + Phosphoenolpyruvate (R00200, EC 2.7.1.40). Catalysed by pyruvate kinase: Pkml1 (100362738), Pkm-ps20 (100364062), Pkm (25630); pyruvate kinase isozymes R/L: Pklr (24651).

The pathway described above: Biosynthesis of secondary metabolites - Rattus norvegicus (rat)
KEGG pathway rno01110
Class: Pathway map
